GCA_000024265.1 (dienerlab/2026_strain_course): THIAZOLE-SYN-GS1
Organism: an organism or community that the file does not name
5 reactions and 7 genes.

1. 1-Deoxy-D-xylulose-5-phosphate pyruvate-lyase (carboxylating), EC 2.2.1.7
   H+ + Pyruvate + Glyceraldehyde3-phosphate → CO2 + 1-deoxy-D-xylulose5-phosphate  (cytosol)
   Genes: CP001726_1_2533
   KEGG R05636; MetaNetX MNXR97831

2. thiazole synthase, EC 2.8.1.10
   1-deoxy-D-xylulose5-phosphate + C-terminal Gly-NH-CH(2)-C(O)SH residue + Iminoglycine → 2 H2O + (2R,5Z)-4-methyl-5-[2-(phosphonatooxy)ethylidene]-2,5-dihydro-1,3-thiazole-2-carboxylate + C-terminal Gly-Gly residue  (cytosol)
   Genes: CP001726_1_1743

3. 2-iminoacetate synthase, EC 4.1.99.19
   S-Adenosyl-L-methionine + NADPH + L-Tyrosine → H+ + NADP + L-Methionine + 5'-Deoxyadenosine + Iminoglycine + p-Cresol  (cytosol)
   Genes: CP001726_1_1742

4. RXN-9787, EC 2.8.1.7
   L-Cysteine + a [ThiI sulfur-carrier protein]-L-cysteine → L-Alanine + a ThiI persulfide  (cytosol)
   Genes: CP001726_1_1345 or CP001726_1_2086 or CP001726_1_2270 or CP001726_1_619

5. RXN-9788, EC 2.8.1.7
   2 Reducedferredoxin + a ThiI persulfide + Adenylated-ThiS-Proteins → AMP + 2 Oxidizedferredoxin + a [ThiI sulfur-carrier protein]-L-cysteine + C-terminal Gly-NH-CH(2)-C(O)SH residue  (cytosol)
   Genes: CP001726_1_1345 or CP001726_1_2086 or CP001726_1_2270 or CP001726_1_619

Genes: CP001726_1_2533, CP001726_1_1345, CP001726_1_2086, CP001726_1_2270, CP001726_1_619, CP001726_1_1743, CP001726_1_1742